Photorespiration (oxidative C2 cycle)|Glycolate, glyoxylate interconversions in an organism or community that the file does not name
Subsystem of MEint3163Balanced (celawson87/reverseEcology), a genome-scale metabolic model of an organism or community that the file does not name. It holds 3 reactions and 2 genes.

reaction | equation | compartment | EC | gene rule | PMID
Glycolate oxidase | 2-Demethylmenaquinone 8 + Glycolate -> Glyoxalate + 2-Demethylmenaquinol 8 | cytoplasm | - | kb|g.236116.CDS.1735 and kb|g.236116.CDS.1805 and unknown gene | -
Glycolate oxidase | Ubiquinone-8 + Glycolate <-> Ubiquinol-8 + Glyoxalate | cytoplasm | - | kb|g.236116.CDS.1735 and kb|g.236116.CDS.1805 and unknown gene | -
Glycolate oxidase | Menaquinone 8 + Glycolate -> Menaquinol 8 + Glyoxalate | cytoplasm | - | kb|g.236116.CDS.1735 and kb|g.236116.CDS.1805 and unknown gene | -

Genes: kb|g.236116.CDS.1735, kb|g.236116.CDS.1805